modelKMX_HSA (edkerk/pcSecYeastSpecies): Reactions with no subsystem (part 68 of 112)
Organism: an organism or community that the file does not name
17131 reactions and 738 genes.

- 466 ATP + 466 H2O + KLMA 60425 subunit → 466 H+ + 466 ADP + 466 phosphate + 23 L-glycine + 25 L-serine + 24 L-glutamate + 10 L-glutamine + 20 L-aspartate + 26 L-alanine + 20 L-asparagine + 10 L-arginine + 28 L-threonine + L-cysteine + 3 L-tryptophan + 3 L-methionine + 30 L-leucine + 24 L-valine + 17 L-isoleucine + 31 L-lysine + 19 L-proline + 11 L-histidine + 22 L-phenylalanine + 13 L-tyrosine in the cytoplasm. r_KLMA_60425_subunit_degradation, no gene assigned.
- KLMA 60426 peptide → KLMA 60426 translocate 1 in the cytoplasm. KLMA_60426 signal peptide recognition, no gene assigned.
- KLMA 60426 translocate 1 → KLMA 60426 translocate 2 in the cytoplasm. KLMA_60426 signal peptide recognition, no gene assigned.
- 2 H2O + 2 GTP + KLMA 60426 translocate 2 → H+ + 2 phosphate + 2 GDP + KLMA 60426 translocate 3 in the cytoplasm. Biding of KLMA_60426-SRPC-SRC to the translocator SEC61C SRCPC and SRC dissociation, no gene assigned.
- 2 H2O + 2 GTP + KLMA 60426 translocate 2 → H+ + 2 phosphate + 2 GDP + KLMA 60426 translocate 3 in the cytoplasm. Biding of KLMA_60426-SRPC-SRC to the translocator SEC61C alternative SRCPC and SRC dissociation, no gene assigned.
- KLMA 60427 peptide → KLMA 60427 folding in the cytoplasm. KLMA_60427 folding into c, no gene assigned.
- KLMA 60427 folding → KLMA 60427 misfolding in the cytoplasm. KLMA_60427 Misfolding, no gene assigned.
- KLMA 60427 misfolding → KLMA 60427 subunit in the cytoplasm. KLMA_60427 Misfolding, no gene assigned.
- 518 ATP + 518 H2O + KLMA 60427 subunit → 518 H+ + 518 ADP + 518 phosphate + 32 L-glycine + 32 L-serine + 26 L-glutamate + 17 L-glutamine + 21 L-aspartate + 40 L-alanine + 17 L-asparagine + 10 L-arginine + 17 L-threonine + 5 L-cysteine + 2 L-tryptophan + 5 L-methionine + 33 L-leucine + 28 L-valine + 26 L-isoleucine + 34 L-lysine + 15 L-proline + 9 L-histidine + 19 L-phenylalanine + 12 L-tyrosine in the cytoplasm. r_KLMA_60427_subunit_degradation, no gene assigned.
- KLMA 60434 peptide → KLMA 60434 folding in the cytoplasm. KLMA_60434 folding into c, no gene assigned.
- KLMA 60434 folding → KLMA 60434 misfolding in the cytoplasm. KLMA_60434 Misfolding, no gene assigned.
- KLMA 60434 misfolding → KLMA 60434 subunit in the cytoplasm. KLMA_60434 Misfolding, no gene assigned.
- 371 ATP + 371 H2O + KLMA 60434 subunit → 371 H+ + 371 ADP + 371 phosphate + 27 L-glycine + 22 L-serine + 28 L-glutamate + 5 L-glutamine + 2 L-aspartate + 33 L-alanine + 8 L-asparagine + 7 L-arginine + 17 L-threonine + 6 L-cysteine + 11 L-methionine + 24 L-leucine + 28 L-valine + 18 L-isoleucine + 23 L-lysine + 13 L-proline + 3 L-histidine + 5 L-phenylalanine + 7 L-tyrosine in the cytoplasm. r_KLMA_60434_subunit_degradation, no gene assigned.
- KLMA 60439 peptide → KLMA 60439 folding in the cytoplasm. KLMA_60439 folding into c, no gene assigned.
- KLMA 60439 folding → KLMA 60439 misfolding in the cytoplasm. KLMA_60439 Misfolding, no gene assigned.
- KLMA 60439 misfolding → KLMA 60439 subunit in the cytoplasm. KLMA_60439 Misfolding, no gene assigned.
- 1118 ATP + 1118 H2O + KLMA 60439 subunit → 1118 H+ + 1118 ADP + 1118 phosphate + 41 L-glycine + 93 L-serine + 52 L-glutamate + 35 L-glutamine + 51 L-aspartate + 53 L-alanine + 48 L-asparagine + 38 L-arginine + 50 L-threonine + 11 L-cysteine + 8 L-tryptophan + 12 L-methionine + 84 L-leucine + 41 L-valine + 53 L-isoleucine + 58 L-lysine + 36 L-proline + 26 L-histidine + 43 L-phenylalanine + 28 L-tyrosine in the cytoplasm. r_KLMA_60439_subunit_degradation, no gene assigned.
- KLMA 60442 peptide → KLMA 60442 folding in the cytoplasm. KLMA_60442 folding into c, no gene assigned.
- KLMA 60442 folding → KLMA 60442 misfolding in the cytoplasm. KLMA_60442 Misfolding, no gene assigned.
- KLMA 60442 misfolding → KLMA 60442 subunit in the cytoplasm. KLMA_60442 Misfolding, no gene assigned.
- 681 ATP + 681 H2O + KLMA 60442 subunit → 681 H+ + 681 ADP + 681 phosphate + 41 L-glycine + 29 L-serine + 39 L-glutamate + 20 L-glutamine + 34 L-aspartate + 37 L-alanine + 21 L-asparagine + 25 L-arginine + 24 L-threonine + 8 L-cysteine + 2 L-tryptophan + 10 L-methionine + 43 L-leucine + 39 L-valine + 48 L-isoleucine + 40 L-lysine + 30 L-proline + 10 L-histidine + 16 L-phenylalanine + 9 L-tyrosine in the cytoplasm. r_KLMA_60442_subunit_degradation, no gene assigned.
- KLMA 60445 peptide → KLMA 60445 folding in the cytoplasm. KLMA_60445 folding into c, no gene assigned.
- KLMA 60445 folding → KLMA 60445 misfolding in the cytoplasm. KLMA_60445 Misfolding, no gene assigned.
- KLMA 60445 misfolding → KLMA 60445 subunit in the cytoplasm. KLMA_60445 Misfolding, no gene assigned.
- 603 ATP + 603 H2O + KLMA 60445 subunit → 603 H+ + 603 ADP + 603 phosphate + 33 L-glycine + 35 L-serine + 25 L-glutamate + 11 L-glutamine + 32 L-aspartate + 38 L-alanine + 23 L-asparagine + 16 L-arginine + 29 L-threonine + 7 L-cysteine + 3 L-tryptophan + 7 L-methionine + 38 L-leucine + 36 L-valine + 24 L-isoleucine + 35 L-lysine + 21 L-proline + 8 L-histidine + 18 L-phenylalanine + 26 L-tyrosine in the cytoplasm. r_KLMA_60445_subunit_degradation, no gene assigned.
- KLMA 60451 peptide → KLMA 60451 folding in the cytoplasm. KLMA_60451 folding into c, no gene assigned.
- KLMA 60451 folding → KLMA 60451 misfolding in the cytoplasm. KLMA_60451 Misfolding, no gene assigned.
- KLMA 60451 misfolding → KLMA 60451 subunit in the cytoplasm. KLMA_60451 Misfolding, no gene assigned.
- 340 ATP + 340 H2O + KLMA 60451 subunit → 340 H+ + 340 ADP + 340 phosphate + 12 L-glycine + 19 L-serine + 22 L-glutamate + 9 L-glutamine + 14 L-aspartate + 17 L-alanine + 13 L-asparagine + 10 L-arginine + 18 L-threonine + 2 L-cysteine + 3 L-tryptophan + 8 L-methionine + 24 L-leucine + 18 L-valine + 16 L-isoleucine + 24 L-lysine + 14 L-proline + 6 L-histidine + 10 L-phenylalanine + 4 L-tyrosine in the cytoplasm. r_KLMA_60451_subunit_degradation, no gene assigned.
- KLMA 60452 peptide → KLMA 60452 folding in the cytoplasm. KLMA_60452 folding into c, no gene assigned.
- KLMA 60452 folding → KLMA 60452 misfolding in the cytoplasm. KLMA_60452 Misfolding, no gene assigned.
- KLMA 60452 misfolding → KLMA 60452 subunit in the cytoplasm. KLMA_60452 Misfolding, no gene assigned.
- 456 ATP + 456 H2O + KLMA 60452 subunit → 456 H+ + 456 ADP + 456 phosphate + 32 L-glycine + 30 L-serine + 23 L-glutamate + 10 L-glutamine + 19 L-aspartate + 25 L-alanine + 20 L-asparagine + 17 L-arginine + 17 L-threonine + 5 L-cysteine + 2 L-tryptophan + 9 L-methionine + 35 L-leucine + 23 L-valine + 23 L-isoleucine + 19 L-lysine + 10 L-proline + 7 L-histidine + 14 L-phenylalanine + 12 L-tyrosine in the cytoplasm. r_KLMA_60452_subunit_degradation, no gene assigned.
- KLMA 60455 peptide → KLMA 60455 translocate 1 in the cytoplasm. KLMA_60455 signal peptide recognition, no gene assigned.
- KLMA 60455 translocate 1 → KLMA 60455 translocate 2 in the cytoplasm. KLMA_60455 signal peptide recognition, no gene assigned.
- 2 H2O + 2 GTP + KLMA 60455 translocate 2 → H+ + 2 phosphate + 2 GDP + KLMA 60455 translocate 3 in the cytoplasm. Biding of KLMA_60455-SRPC-SRC to the translocator SEC61C SRCPC and SRC dissociation, no gene assigned.
- 2 H2O + 2 GTP + KLMA 60455 translocate 2 → H+ + 2 phosphate + 2 GDP + KLMA 60455 translocate 3 in the cytoplasm. Biding of KLMA_60455-SRPC-SRC to the translocator SEC61C alternative SRCPC and SRC dissociation, no gene assigned.
- KLMA 60457 peptide → KLMA 60457 translocate 1 in the cytoplasm. KLMA_60457 signal peptide recognition, no gene assigned.
- KLMA 60457 translocate 1 → KLMA 60457 translocate 2 in the cytoplasm. KLMA_60457 signal peptide recognition, no gene assigned.
- 2 H2O + 2 GTP + KLMA 60457 translocate 2 → H+ + 2 phosphate + 2 GDP + KLMA 60457 translocate 3 in the cytoplasm. Biding of KLMA_60457-SRPC-SRC to the translocator SEC61C SRCPC and SRC dissociation, no gene assigned.
- 2 H2O + 2 GTP + KLMA 60457 translocate 2 → H+ + 2 phosphate + 2 GDP + KLMA 60457 translocate 3 in the cytoplasm. Biding of KLMA_60457-SRPC-SRC to the translocator SEC61C alternative SRCPC and SRC dissociation, no gene assigned.
- KLMA 60461 peptide → KLMA 60461 folding in the cytoplasm. KLMA_60461 folding into c, no gene assigned.
- KLMA 60461 folding → KLMA 60461 misfolding in the cytoplasm. KLMA_60461 Misfolding, no gene assigned.
- KLMA 60461 misfolding → KLMA 60461 subunit in the cytoplasm. KLMA_60461 Misfolding, no gene assigned.
- 1219 ATP + 1219 H2O + KLMA 60461 subunit → 1219 H+ + 1219 ADP + 1219 phosphate + 71 L-glycine + 77 L-serine + 51 L-glutamate + 33 L-glutamine + 54 L-aspartate + 92 L-alanine + 37 L-asparagine + 45 L-arginine + 64 L-threonine + 12 L-cysteine + 10 L-tryptophan + 19 L-methionine + 72 L-leucine + 72 L-valine + 64 L-isoleucine + 54 L-lysine + 32 L-proline + 20 L-histidine + 29 L-phenylalanine + 31 L-tyrosine in the cytoplasm. r_KLMA_60461_subunit_degradation, no gene assigned.
- KLMA 60464 peptide → KLMA 60464 folding in the cytoplasm. KLMA_60464 folding into c, no gene assigned.
- KLMA 60464 folding → KLMA 60464 misfolding in the cytoplasm. KLMA_60464 Misfolding, no gene assigned.
- KLMA 60464 misfolding → KLMA 60464 subunit in the cytoplasm. KLMA_60464 Misfolding, no gene assigned.
- 595 ATP + 595 H2O + KLMA 60464 subunit → 595 H+ + 595 ADP + 595 phosphate + 19 L-glycine + 34 L-serine + 18 L-glutamate + 18 L-glutamine + 38 L-aspartate + 27 L-alanine + 20 L-asparagine + 21 L-arginine + 25 L-threonine + 8 L-cysteine + 4 L-tryptophan + 8 L-methionine + 47 L-leucine + 33 L-valine + 47 L-isoleucine + 31 L-lysine + 20 L-proline + 10 L-histidine + 16 L-phenylalanine + 15 L-tyrosine in the cytoplasm. r_KLMA_60464_subunit_degradation, no gene assigned.
- KLMA 60465 peptide → KLMA 60465 translocate 1 in the cytoplasm. KLMA_60465_Post_translation_PSTA_sec_RAC_complex, no gene assigned.
- ATP + H2O + KLMA 60465 translocate 1 → H+ + ADP + phosphate + KLMA 60465 translocate 2 in the cytoplasm. KLMA_60465_Post_translation_PSTA_sec_Ssa1_Ydj1_Snl1_complex, no gene assigned.
- KLMA 60465 translocate 2 → KLMA 60465 translocate 3 in the cytoplasm. KLMA_60465_Post_translation_PSTA_sec_SEC61SEC63C_complex, no gene assigned.
- KLMA 60469 peptide → KLMA 60469 folding in the cytoplasm. KLMA_60469 folding into c, no gene assigned.
- KLMA 60469 folding → KLMA 60469 misfolding in the cytoplasm. KLMA_60469 Misfolding, no gene assigned.
- KLMA 60469 misfolding → KLMA 60469 subunit in the cytoplasm. KLMA_60469 Misfolding, no gene assigned.
- 2901 ATP + 2901 H2O + KLMA 60469 subunit → 2901 H+ + 2901 ADP + 2901 phosphate + 146 L-glycine + 158 L-serine + 175 L-glutamate + 90 L-glutamine + 121 L-aspartate + 167 L-alanine + 100 L-asparagine + 124 L-arginine + 110 L-threonine + 11 L-cysteine + 25 L-tryptophan + 44 L-methionine + 209 L-leucine + 152 L-valine + 155 L-isoleucine + 134 L-lysine + 107 L-proline + 47 L-histidine + 85 L-phenylalanine + 73 L-tyrosine in the cytoplasm. r_KLMA_60469_subunit_degradation, no gene assigned.
- KLMA 60476 peptide → KLMA 60476 folding in the cytoplasm. KLMA_60476 folding into c, no gene assigned.
- KLMA 60476 folding → KLMA 60476 misfolding in the cytoplasm. KLMA_60476 Misfolding, no gene assigned.
- KLMA 60476 misfolding → KLMA 60476 subunit in the cytoplasm. KLMA_60476 Misfolding, no gene assigned.
- 965 ATP + 965 H2O + KLMA 60476 subunit → 965 H+ + 965 ADP + 965 phosphate + 46 L-glycine + 35 L-serine + 71 L-glutamate + 31 L-glutamine + 44 L-aspartate + 47 L-alanine + 31 L-asparagine + 37 L-arginine + 30 L-threonine + 14 L-cysteine + 13 L-tryptophan + 20 L-methionine + 62 L-leucine + 42 L-valine + 35 L-isoleucine + 69 L-lysine + 33 L-proline + 17 L-histidine + 43 L-phenylalanine + 24 L-tyrosine in the cytoplasm. r_KLMA_60476_subunit_degradation, no gene assigned.
- KLMA 60481 peptide → KLMA 60481 folding in the cytoplasm. KLMA_60481 folding into c, no gene assigned.
- KLMA 60481 folding → KLMA 60481 misfolding in the cytoplasm. KLMA_60481 Misfolding, no gene assigned.
- KLMA 60481 misfolding → KLMA 60481 subunit in the cytoplasm. KLMA_60481 Misfolding, no gene assigned.
- 403 ATP + 403 H2O + KLMA 60481 subunit → 403 H+ + 403 ADP + 403 phosphate + 12 L-glycine + 17 L-serine + 27 L-glutamate + 17 L-glutamine + 19 L-aspartate + 20 L-alanine + 11 L-asparagine + 4 L-arginine + 23 L-threonine + 4 L-tryptophan + 2 L-methionine + 33 L-leucine + 19 L-valine + 20 L-isoleucine + 35 L-lysine + 15 L-proline + 4 L-histidine + 15 L-phenylalanine + 14 L-tyrosine in the cytoplasm. r_KLMA_60481_subunit_degradation, no gene assigned.
- KLMA 60506 peptide → KLMA 60506 translocate 1 in the cytoplasm. KLMA_60506_Post_translation_PSTA_sec_RAC_complex, no gene assigned.
- ATP + H2O + KLMA 60506 translocate 1 → H+ + ADP + phosphate + KLMA 60506 translocate 2 in the cytoplasm. KLMA_60506_Post_translation_PSTA_sec_Ssa1_Ydj1_Snl1_complex, no gene assigned.
- KLMA 60506 translocate 2 → KLMA 60506 translocate 3 in the cytoplasm. KLMA_60506_Post_translation_PSTA_sec_SEC61SEC63C_complex, no gene assigned.
- KLMA 60507 peptide → KLMA 60507 translocate 1 in the cytoplasm. KLMA_60507_Post_translation_PSTA_sec_RAC_complex, no gene assigned.
- ATP + H2O + KLMA 60507 translocate 1 → H+ + ADP + phosphate + KLMA 60507 translocate 2 in the cytoplasm. KLMA_60507_Post_translation_PSTA_sec_Ssa1_Ydj1_Snl1_complex, no gene assigned.
- KLMA 60507 translocate 2 → KLMA 60507 translocate 3 in the cytoplasm. KLMA_60507_Post_translation_PSTA_sec_SEC61SEC63C_complex, no gene assigned.
- KLMA 60514 peptide → KLMA 60514 folding in the cytoplasm. KLMA_60514 folding into c, no gene assigned.
- KLMA 60514 folding → KLMA 60514 misfolding in the cytoplasm. KLMA_60514 Misfolding, no gene assigned.
- KLMA 60514 misfolding → KLMA 60514 subunit in the cytoplasm. KLMA_60514 Misfolding, no gene assigned.
- 895 ATP + 895 H2O + KLMA 60514 subunit → 895 H+ + 895 ADP + 895 phosphate + 55 L-glycine + 47 L-serine + 35 L-glutamate + 14 L-glutamine + 43 L-aspartate + 49 L-alanine + 40 L-asparagine + 19 L-arginine + 37 L-threonine + 7 L-cysteine + 6 L-tryptophan + 11 L-methionine + 69 L-leucine + 53 L-valine + 38 L-isoleucine + 50 L-lysine + 39 L-proline + 17 L-histidine + 28 L-phenylalanine + 33 L-tyrosine in the cytoplasm. r_KLMA_60514_subunit_degradation, no gene assigned.
- KLMA 60515 peptide → KLMA 60515 translocate 1 in the cytoplasm. KLMA_60515 signal peptide recognition, no gene assigned.
- KLMA 60515 translocate 1 → KLMA 60515 translocate 2 in the cytoplasm. KLMA_60515 signal peptide recognition, no gene assigned.
- 2 H2O + 2 GTP + KLMA 60515 translocate 2 → H+ + 2 phosphate + 2 GDP + KLMA 60515 translocate 3 in the cytoplasm. Biding of KLMA_60515-SRPC-SRC to the translocator SEC61C SRCPC and SRC dissociation, no gene assigned.
- 2 H2O + 2 GTP + KLMA 60515 translocate 2 → H+ + 2 phosphate + 2 GDP + KLMA 60515 translocate 3 in the cytoplasm. Biding of KLMA_60515-SRPC-SRC to the translocator SEC61C alternative SRCPC and SRC dissociation, no gene assigned.
- KLMA 60520 peptide → KLMA 60520 translocate 1 in the cytoplasm. KLMA_60520 signal peptide recognition, no gene assigned.
- KLMA 60520 translocate 1 → KLMA 60520 translocate 2 in the cytoplasm. KLMA_60520 signal peptide recognition, no gene assigned.
- 2 H2O + 2 GTP + KLMA 60520 translocate 2 → H+ + 2 phosphate + 2 GDP + KLMA 60520 translocate 3 in the cytoplasm. Biding of KLMA_60520-SRPC-SRC to the translocator SEC61C SRCPC and SRC dissociation, no gene assigned.
- 2 H2O + 2 GTP + KLMA 60520 translocate 2 → H+ + 2 phosphate + 2 GDP + KLMA 60520 translocate 3 in the cytoplasm. Biding of KLMA_60520-SRPC-SRC to the translocator SEC61C alternative SRCPC and SRC dissociation, no gene assigned.
- KLMA 60531 peptide → KLMA 60531 translocate 1 in the cytoplasm. KLMA_60531_Post_translation_PSTA_sec_RAC_complex, no gene assigned.
- ATP + H2O + KLMA 60531 translocate 1 → H+ + ADP + phosphate + KLMA 60531 translocate 2 in the cytoplasm. KLMA_60531_Post_translation_PSTA_sec_Ssa1_Ydj1_Snl1_complex, no gene assigned.
- KLMA 60531 translocate 2 → KLMA 60531 translocate 3 in the cytoplasm. KLMA_60531_Post_translation_PSTA_sec_SEC61SEC63C_complex, no gene assigned.
- KLMA 60542 peptide → KLMA 60542 translocate 1 in the cytoplasm. KLMA_60542_Post_translation_PSTA_sec_RAC_complex, no gene assigned.
- ATP + H2O + KLMA 60542 translocate 1 → H+ + ADP + phosphate + KLMA 60542 translocate 2 in the cytoplasm. KLMA_60542_Post_translation_PSTA_sec_Ssa1_Ydj1_Snl1_complex, no gene assigned.
- KLMA 60542 translocate 2 → KLMA 60542 translocate 3 in the cytoplasm. KLMA_60542_Post_translation_PSTA_sec_SEC61SEC63C_complex, no gene assigned.
- KLMA 60553 peptide → KLMA 60553 translocate 1 in the cytoplasm. KLMA_60553 signal peptide recognition, no gene assigned.
- KLMA 60553 translocate 1 → KLMA 60553 translocate 2 in the cytoplasm. KLMA_60553 signal peptide recognition, no gene assigned.
- 2 H2O + 2 GTP + KLMA 60553 translocate 2 → H+ + 2 phosphate + 2 GDP + KLMA 60553 translocate 3 in the cytoplasm. Biding of KLMA_60553-SRPC-SRC to the translocator SEC61C SRCPC and SRC dissociation, no gene assigned.
- 2 H2O + 2 GTP + KLMA 60553 translocate 2 → H+ + 2 phosphate + 2 GDP + KLMA 60553 translocate 3 in the cytoplasm. Biding of KLMA_60553-SRPC-SRC to the translocator SEC61C alternative SRCPC and SRC dissociation, no gene assigned.
- KLMA 60556 peptide → KLMA 60556 translocate 1 in the cytoplasm. KLMA_60556 signal peptide recognition, no gene assigned.
- KLMA 60556 translocate 1 → KLMA 60556 translocate 2 in the cytoplasm. KLMA_60556 signal peptide recognition, no gene assigned.
- 2 H2O + 2 GTP + KLMA 60556 translocate 2 → H+ + 2 phosphate + 2 GDP + KLMA 60556 translocate 3 in the cytoplasm. Biding of KLMA_60556-SRPC-SRC to the translocator SEC61C SRCPC and SRC dissociation, no gene assigned.
- 2 H2O + 2 GTP + KLMA 60556 translocate 2 → H+ + 2 phosphate + 2 GDP + KLMA 60556 translocate 3 in the cytoplasm. Biding of KLMA_60556-SRPC-SRC to the translocator SEC61C alternative SRCPC and SRC dissociation, no gene assigned.
- KLMA 60558 peptide → KLMA 60558 translocate 1 in the cytoplasm. KLMA_60558 signal peptide recognition, no gene assigned.
- KLMA 60558 translocate 1 → KLMA 60558 translocate 2 in the cytoplasm. KLMA_60558 signal peptide recognition, no gene assigned.
- 2 H2O + 2 GTP + KLMA 60558 translocate 2 → H+ + 2 phosphate + 2 GDP + KLMA 60558 translocate 3 in the cytoplasm. Biding of KLMA_60558-SRPC-SRC to the translocator SEC61C SRCPC and SRC dissociation, no gene assigned.
- 2 H2O + 2 GTP + KLMA 60558 translocate 2 → H+ + 2 phosphate + 2 GDP + KLMA 60558 translocate 3 in the cytoplasm. Biding of KLMA_60558-SRPC-SRC to the translocator SEC61C alternative SRCPC and SRC dissociation, no gene assigned.
- KLMA 70001 peptide → KLMA 70001 translocate 1 in the cytoplasm. KLMA_70001 signal peptide recognition, no gene assigned.
- KLMA 70001 translocate 1 → KLMA 70001 translocate 2 in the cytoplasm. KLMA_70001 signal peptide recognition, no gene assigned.
- 2 H2O + 2 GTP + KLMA 70001 translocate 2 → H+ + 2 phosphate + 2 GDP + KLMA 70001 translocate 3 in the cytoplasm. Biding of KLMA_70001-SRPC-SRC to the translocator SEC61C SRCPC and SRC dissociation, no gene assigned.
- 2 H2O + 2 GTP + KLMA 70001 translocate 2 → H+ + 2 phosphate + 2 GDP + KLMA 70001 translocate 3 in the cytoplasm. Biding of KLMA_70001-SRPC-SRC to the translocator SEC61C alternative SRCPC and SRC dissociation, no gene assigned.
- KLMA 70003 peptide → KLMA 70003 translocate 1 in the cytoplasm. KLMA_70003 signal peptide recognition, no gene assigned.
- KLMA 70003 translocate 1 → KLMA 70003 translocate 2 in the cytoplasm. KLMA_70003 signal peptide recognition, no gene assigned.
- 2 H2O + 2 GTP + KLMA 70003 translocate 2 → H+ + 2 phosphate + 2 GDP + KLMA 70003 translocate 3 in the cytoplasm. Biding of KLMA_70003-SRPC-SRC to the translocator SEC61C SRCPC and SRC dissociation, no gene assigned.
- 2 H2O + 2 GTP + KLMA 70003 translocate 2 → H+ + 2 phosphate + 2 GDP + KLMA 70003 translocate 3 in the cytoplasm. Biding of KLMA_70003-SRPC-SRC to the translocator SEC61C alternative SRCPC and SRC dissociation, no gene assigned.
- KLMA 70007 peptide → KLMA 70007 translocate 1 in the cytoplasm. KLMA_70007_Post_translation_PSTA_sec_RAC_complex, no gene assigned.
- ATP + H2O + KLMA 70007 translocate 1 → H+ + ADP + phosphate + KLMA 70007 translocate 2 in the cytoplasm. KLMA_70007_Post_translation_PSTA_sec_Ssa1_Ydj1_Snl1_complex, no gene assigned.
- KLMA 70007 translocate 2 → KLMA 70007 translocate 3 in the cytoplasm. KLMA_70007_Post_translation_PSTA_sec_SEC61SEC63C_complex, no gene assigned.
- KLMA 70014 peptide → KLMA 70014 folding in the cytoplasm. KLMA_70014 folding into c, no gene assigned.
- KLMA 70014 folding → KLMA 70014 misfolding in the cytoplasm. KLMA_70014 Misfolding, no gene assigned.
- KLMA 70014 misfolding → KLMA 70014 subunit in the cytoplasm. KLMA_70014 Misfolding, no gene assigned.
- 1045 ATP + 1045 H2O + KLMA 70014 subunit → 1045 H+ + 1045 ADP + 1045 phosphate + 28 L-glycine + 74 L-serine + 50 L-glutamate + 33 L-glutamine + 59 L-aspartate + 37 L-alanine + 47 L-asparagine + 41 L-arginine + 35 L-threonine + 7 L-cysteine + 9 L-tryptophan + 14 L-methionine + 73 L-leucine + 42 L-valine + 45 L-isoleucine + 56 L-lysine + 46 L-proline + 33 L-histidine + 32 L-phenylalanine + 44 L-tyrosine in the cytoplasm. r_KLMA_70014_subunit_degradation, no gene assigned.
- KLMA 70017 peptide → KLMA 70017 folding in the cytoplasm. KLMA_70017 folding into c, no gene assigned.
- KLMA 70017 folding → KLMA 70017 misfolding in the cytoplasm. KLMA_70017 Misfolding, no gene assigned.
- KLMA 70017 misfolding → KLMA 70017 subunit in the cytoplasm. KLMA_70017 Misfolding, no gene assigned.
- 1420 ATP + 1420 H2O + KLMA 70017 subunit → 1420 H+ + 1420 ADP + 1420 phosphate + 55 L-glycine + 62 L-serine + 98 L-glutamate + 35 L-glutamine + 69 L-aspartate + 83 L-alanine + 43 L-asparagine + 41 L-arginine + 55 L-threonine + 13 L-cysteine + 13 L-tryptophan + 27 L-methionine + 83 L-leucine + 63 L-valine + 71 L-isoleucine + 104 L-lysine + 50 L-proline + 17 L-histidine + 53 L-phenylalanine + 59 L-tyrosine in the cytoplasm. r_KLMA_70017_subunit_degradation, no gene assigned.
- KLMA 70034 peptide → KLMA 70034 folding in the cytoplasm. KLMA_70034 folding into c, no gene assigned.
- KLMA 70034 folding → KLMA 70034 misfolding in the cytoplasm. KLMA_70034 Misfolding, no gene assigned.
- KLMA 70034 misfolding → KLMA 70034 subunit in the cytoplasm. KLMA_70034 Misfolding, no gene assigned.
- 330 ATP + 330 H2O + KLMA 70034 subunit → 330 H+ + 330 ADP + 330 phosphate + 19 L-glycine + 14 L-serine + 21 L-glutamate + 10 L-glutamine + 19 L-aspartate + 13 L-alanine + 9 L-asparagine + 12 L-arginine + 15 L-threonine + L-cysteine + 2 L-tryptophan + 3 L-methionine + 25 L-leucine + 15 L-valine + 15 L-isoleucine + 21 L-lysine + 9 L-proline + 4 L-histidine + 19 L-phenylalanine + 9 L-tyrosine in the cytoplasm. r_KLMA_70034_subunit_degradation, no gene assigned.
- KLMA 70044 peptide → KLMA 70044 folding in the cytoplasm. KLMA_70044 folding into c, no gene assigned.
- KLMA 70044 folding → KLMA 70044 misfolding in the cytoplasm. KLMA_70044 Misfolding, no gene assigned.
- KLMA 70044 misfolding → KLMA 70044 subunit in the cytoplasm. KLMA_70044 Misfolding, no gene assigned.
- 460 ATP + 460 H2O + KLMA 70044 subunit → 460 H+ + 460 ADP + 460 phosphate + 35 L-glycine + 16 L-serine + 25 L-glutamate + 5 L-glutamine + 22 L-aspartate + 24 L-alanine + 12 L-asparagine + 10 L-arginine + 17 L-threonine + 5 L-cysteine + 5 L-methionine + 20 L-leucine + 47 L-valine + 24 L-isoleucine + 30 L-lysine + 17 L-proline + 12 L-histidine + 16 L-phenylalanine + 13 L-tyrosine in the cytoplasm. r_KLMA_70044_subunit_degradation, no gene assigned.
- KLMA 70045 peptide → KLMA 70045 translocate 1 in the cytoplasm. KLMA_70045 signal peptide recognition, no gene assigned.
- KLMA 70045 translocate 1 → KLMA 70045 translocate 2 in the cytoplasm. KLMA_70045 signal peptide recognition, no gene assigned.
- 2 H2O + 2 GTP + KLMA 70045 translocate 2 → H+ + 2 phosphate + 2 GDP + KLMA 70045 translocate 3 in the cytoplasm. Biding of KLMA_70045-SRPC-SRC to the translocator SEC61C SRCPC and SRC dissociation, no gene assigned.
- 2 H2O + 2 GTP + KLMA 70045 translocate 2 → H+ + 2 phosphate + 2 GDP + KLMA 70045 translocate 3 in the cytoplasm. Biding of KLMA_70045-SRPC-SRC to the translocator SEC61C alternative SRCPC and SRC dissociation, no gene assigned.
- KLMA 70050 peptide → KLMA 70050 translocate 1 in the cytoplasm. KLMA_70050 signal peptide recognition, no gene assigned.
- KLMA 70050 translocate 1 → KLMA 70050 translocate 2 in the cytoplasm. KLMA_70050 signal peptide recognition, no gene assigned.
- 2 H2O + 2 GTP + KLMA 70050 translocate 2 → H+ + 2 phosphate + 2 GDP + KLMA 70050 translocate 3 in the cytoplasm. Biding of KLMA_70050-SRPC-SRC to the translocator SEC61C SRCPC and SRC dissociation, no gene assigned.
- 2 H2O + 2 GTP + KLMA 70050 translocate 2 → H+ + 2 phosphate + 2 GDP + KLMA 70050 translocate 3 in the cytoplasm. Biding of KLMA_70050-SRPC-SRC to the translocator SEC61C alternative SRCPC and SRC dissociation, no gene assigned.
- KLMA 70082 peptide → KLMA 70082 folding in the cytoplasm. KLMA_70082 folding into c, no gene assigned.
- KLMA 70082 folding → KLMA 70082 misfolding in the cytoplasm. KLMA_70082 Misfolding, no gene assigned.
- KLMA 70082 misfolding → KLMA 70082 subunit in the cytoplasm. KLMA_70082 Misfolding, no gene assigned.
- 469 ATP + 469 H2O + KLMA 70082 subunit → 469 H+ + 469 ADP + 469 phosphate + 30 L-glycine + 21 L-serine + 26 L-glutamate + 2 L-glutamine + 20 L-aspartate + 20 L-alanine + 18 L-asparagine + 10 L-arginine + 19 L-threonine + L-cysteine + 3 L-tryptophan + 6 L-methionine + 35 L-leucine + 43 L-valine + 29 L-isoleucine + 29 L-lysine + 22 L-proline + 6 L-histidine + 11 L-phenylalanine + 11 L-tyrosine in the cytoplasm. r_KLMA_70082_subunit_degradation, no gene assigned.
- KLMA 70083 peptide → KLMA 70083 translocate 1 in the cytoplasm. KLMA_70083_Post_translation_PSTA_sec_RAC_complex, no gene assigned.
- ATP + H2O + KLMA 70083 translocate 1 → H+ + ADP + phosphate + KLMA 70083 translocate 2 in the cytoplasm. KLMA_70083_Post_translation_PSTA_sec_Ssa1_Ydj1_Snl1_complex, no gene assigned.
- KLMA 70083 translocate 2 → KLMA 70083 translocate 3 in the cytoplasm. KLMA_70083_Post_translation_PSTA_sec_SEC61SEC63C_complex, no gene assigned.
- KLMA 70086 peptide → KLMA 70086 translocate 1 in the cytoplasm. KLMA_70086 signal peptide recognition, no gene assigned.
- KLMA 70086 translocate 1 → KLMA 70086 translocate 2 in the cytoplasm. KLMA_70086 signal peptide recognition, no gene assigned.
- 2 H2O + 2 GTP + KLMA 70086 translocate 2 → H+ + 2 phosphate + 2 GDP + KLMA 70086 translocate 3 in the cytoplasm. Biding of KLMA_70086-SRPC-SRC to the translocator SEC61C SRCPC and SRC dissociation, no gene assigned.
- 2 H2O + 2 GTP + KLMA 70086 translocate 2 → H+ + 2 phosphate + 2 GDP + KLMA 70086 translocate 3 in the cytoplasm. Biding of KLMA_70086-SRPC-SRC to the translocator SEC61C alternative SRCPC and SRC dissociation, no gene assigned.
- KLMA 70102 peptide → KLMA 70102 folding in the cytoplasm. KLMA_70102 folding into c, no gene assigned.
- KLMA 70102 folding → KLMA 70102 misfolding in the cytoplasm. KLMA_70102 Misfolding, no gene assigned.
- KLMA 70102 misfolding → KLMA 70102 subunit in the cytoplasm. KLMA_70102 Misfolding, no gene assigned.
- 828 ATP + 828 H2O + KLMA 70102 subunit → 828 H+ + 828 ADP + 828 phosphate + 25 L-glycine + 59 L-serine + 33 L-glutamate + 20 L-glutamine + 42 L-aspartate + 25 L-alanine + 48 L-asparagine + 34 L-arginine + 42 L-threonine + 10 L-cysteine + 15 L-tryptophan + 15 L-methionine + 57 L-leucine + 35 L-valine + 35 L-isoleucine + 42 L-lysine + 21 L-proline + 18 L-histidine + 32 L-phenylalanine + 30 L-tyrosine in the cytoplasm. r_KLMA_70102_subunit_degradation, no gene assigned.
- KLMA 70104 peptide → KLMA 70104 translocate 1 in the cytoplasm. KLMA_70104 signal peptide recognition, no gene assigned.
- KLMA 70104 translocate 1 → KLMA 70104 translocate 2 in the cytoplasm. KLMA_70104 signal peptide recognition, no gene assigned.
- 2 H2O + 2 GTP + KLMA 70104 translocate 2 → H+ + 2 phosphate + 2 GDP + KLMA 70104 translocate 3 in the cytoplasm. Biding of KLMA_70104-SRPC-SRC to the translocator SEC61C SRCPC and SRC dissociation, no gene assigned.
- 2 H2O + 2 GTP + KLMA 70104 translocate 2 → H+ + 2 phosphate + 2 GDP + KLMA 70104 translocate 3 in the cytoplasm. Biding of KLMA_70104-SRPC-SRC to the translocator SEC61C alternative SRCPC and SRC dissociation, no gene assigned.
- KLMA 70123 peptide → KLMA 70123 folding in the cytoplasm. KLMA_70123 folding into c, no gene assigned.
- KLMA 70123 folding → KLMA 70123 misfolding in the cytoplasm. KLMA_70123 Misfolding, no gene assigned.
- KLMA 70123 misfolding → KLMA 70123 subunit in the cytoplasm. KLMA_70123 Misfolding, no gene assigned.
- 479 ATP + 479 H2O + KLMA 70123 subunit → 479 H+ + 479 ADP + 479 phosphate + 35 L-glycine + 21 L-serine + 30 L-glutamate + 10 L-glutamine + 20 L-aspartate + 29 L-alanine + 18 L-asparagine + 20 L-arginine + 16 L-threonine + 6 L-cysteine + 8 L-tryptophan + 10 L-methionine + 21 L-leucine + 23 L-valine + 20 L-isoleucine + 22 L-lysine + 18 L-proline + 11 L-histidine + 14 L-phenylalanine + 18 L-tyrosine in the cytoplasm. r_KLMA_70123_subunit_degradation, no gene assigned.
- KLMA 70127 peptide → KLMA 70127 folding in the cytoplasm. KLMA_70127 folding into c, no gene assigned.
- KLMA 70127 folding → KLMA 70127 misfolding in the cytoplasm. KLMA_70127 Misfolding, no gene assigned.
- KLMA 70127 misfolding → KLMA 70127 subunit in the cytoplasm. KLMA_70127 Misfolding, no gene assigned.
- 674 ATP + 674 H2O + KLMA 70127 subunit → 674 H+ + 674 ADP + 674 phosphate + 41 L-glycine + 32 L-serine + 44 L-glutamate + 17 L-glutamine + 33 L-aspartate + 42 L-alanine + 19 L-asparagine + 22 L-arginine + 24 L-threonine + 4 L-cysteine + 4 L-tryptophan + 11 L-methionine + 44 L-leucine + 37 L-valine + 33 L-isoleucine + 51 L-lysine + 19 L-proline + 5 L-histidine + 18 L-phenylalanine + 20 L-tyrosine in the cytoplasm. r_KLMA_70127_subunit_degradation, no gene assigned.
- KLMA 70145 peptide → KLMA 70145 translocate 1 in the cytoplasm. KLMA_70145_Post_translation_PSTA_sec_RAC_complex, no gene assigned.
- ATP + H2O + KLMA 70145 translocate 1 → H+ + ADP + phosphate + KLMA 70145 translocate 2 in the cytoplasm. KLMA_70145_Post_translation_PSTA_sec_Ssa1_Ydj1_Snl1_complex, no gene assigned.
- KLMA 70145 translocate 2 → KLMA 70145 translocate 3 in the cytoplasm. KLMA_70145_Post_translation_PSTA_sec_SEC61SEC63C_complex, no gene assigned.
- KLMA 70152 peptide → KLMA 70152 translocate 1 in the cytoplasm. KLMA_70152 signal peptide recognition, no gene assigned.
- KLMA 70152 translocate 1 → KLMA 70152 translocate 2 in the cytoplasm. KLMA_70152 signal peptide recognition, no gene assigned.
- 2 H2O + 2 GTP + KLMA 70152 translocate 2 → H+ + 2 phosphate + 2 GDP + KLMA 70152 translocate 3 in the cytoplasm. Biding of KLMA_70152-SRPC-SRC to the translocator SEC61C SRCPC and SRC dissociation, no gene assigned.
- 2 H2O + 2 GTP + KLMA 70152 translocate 2 → H+ + 2 phosphate + 2 GDP + KLMA 70152 translocate 3 in the cytoplasm. Biding of KLMA_70152-SRPC-SRC to the translocator SEC61C alternative SRCPC and SRC dissociation, no gene assigned.
- KLMA 70159 peptide → KLMA 70159 folding in the cytoplasm. KLMA_70159 folding into c, no gene assigned.
- KLMA 70159 folding → KLMA 70159 misfolding in the cytoplasm. KLMA_70159 Misfolding, no gene assigned.
- KLMA 70159 misfolding → KLMA 70159 subunit in the cytoplasm. KLMA_70159 Misfolding, no gene assigned.
- 600 ATP + 600 H2O + KLMA 70159 subunit → 600 H+ + 600 ADP + 600 phosphate + 19 L-glycine + 57 L-serine + 27 L-glutamate + 18 L-glutamine + 27 L-aspartate + 25 L-alanine + 35 L-asparagine + 25 L-arginine + 38 L-threonine + 7 L-cysteine + L-tryptophan + 8 L-methionine + 34 L-leucine + 17 L-valine + 22 L-isoleucine + 24 L-lysine + 12 L-proline + 17 L-histidine + 27 L-phenylalanine + 23 L-tyrosine in the cytoplasm. r_KLMA_70159_subunit_degradation, no gene assigned.
- KLMA 70162 peptide → KLMA 70162 folding in the cytoplasm. KLMA_70162 folding into c, no gene assigned.
- KLMA 70162 folding → KLMA 70162 misfolding in the cytoplasm. KLMA_70162 Misfolding, no gene assigned.
- KLMA 70162 misfolding → KLMA 70162 subunit in the cytoplasm. KLMA_70162 Misfolding, no gene assigned.
- 404 ATP + 404 H2O + KLMA 70162 subunit → 404 H+ + 404 ADP + 404 phosphate + 15 L-glycine + 21 L-serine + 20 L-glutamate + 13 L-glutamine + 23 L-aspartate + 14 L-alanine + 14 L-asparagine + 14 L-arginine + 18 L-threonine + 8 L-cysteine + 5 L-tryptophan + 5 L-methionine + 27 L-leucine + 23 L-valine + 19 L-isoleucine + 23 L-lysine + 14 L-proline + 6 L-histidine + 15 L-phenylalanine + 15 L-tyrosine in the cytoplasm. r_KLMA_70162_subunit_degradation, no gene assigned.
- KLMA 70170 peptide → KLMA 70170 folding in the cytoplasm. KLMA_70170 folding into c, no gene assigned.
- KLMA 70170 folding → KLMA 70170 misfolding in the cytoplasm. KLMA_70170 Misfolding, no gene assigned.
- KLMA 70170 misfolding → KLMA 70170 subunit in the cytoplasm. KLMA_70170 Misfolding, no gene assigned.
- 1142 ATP + 1142 H2O + KLMA 70170 subunit → 1142 H+ + 1142 ADP + 1142 phosphate + 46 L-glycine + 59 L-serine + 59 L-glutamate + 31 L-glutamine + 52 L-aspartate + 68 L-alanine + 47 L-asparagine + 44 L-arginine + 55 L-threonine + 13 L-cysteine + 11 L-tryptophan + 27 L-methionine + 65 L-leucine + 48 L-valine + 67 L-isoleucine + 53 L-lysine + 44 L-proline + 21 L-histidine + 33 L-phenylalanine + 37 L-tyrosine in the cytoplasm. r_KLMA_70170_subunit_degradation, no gene assigned.
- KLMA 70179 peptide → KLMA 70179 folding in the cytoplasm. KLMA_70179 folding into c, no gene assigned.
- KLMA 70179 folding → KLMA 70179 misfolding in the cytoplasm. KLMA_70179 Misfolding, no gene assigned.
- KLMA 70179 misfolding → KLMA 70179 subunit in the cytoplasm. KLMA_70179 Misfolding, no gene assigned.
- 720 ATP + 720 H2O + KLMA 70179 subunit → 720 H+ + 720 ADP + 720 phosphate + 41 L-glycine + 38 L-serine + 39 L-glutamate + 28 L-glutamine + 31 L-aspartate + 56 L-alanine + 16 L-asparagine + 20 L-arginine + 32 L-threonine + 7 L-cysteine + 12 L-tryptophan + 16 L-methionine + 45 L-leucine + 30 L-valine + 30 L-isoleucine + 41 L-lysine + 20 L-proline + 12 L-histidine + 20 L-phenylalanine + 21 L-tyrosine in the cytoplasm. r_KLMA_70179_subunit_degradation, no gene assigned.
- KLMA 70183 peptide → KLMA 70183 folding in the cytoplasm. KLMA_70183 folding into c, no gene assigned.
- KLMA 70183 folding → KLMA 70183 misfolding in the cytoplasm. KLMA_70183 Misfolding, no gene assigned.
- KLMA 70183 misfolding → KLMA 70183 subunit in the cytoplasm. KLMA_70183 Misfolding, no gene assigned.
- 322 ATP + 322 H2O + KLMA 70183 subunit → 322 H+ + 322 ADP + 322 phosphate + 18 L-glycine + 8 L-serine + 18 L-glutamate + 2 L-glutamine + 19 L-aspartate + 29 L-alanine + 9 L-asparagine + 6 L-arginine + 10 L-threonine + 3 L-cysteine + 5 L-tryptophan + 3 L-methionine + 16 L-leucine + 15 L-valine + 21 L-isoleucine + 23 L-lysine + 14 L-proline + 7 L-histidine + 14 L-phenylalanine + 9 L-tyrosine in the cytoplasm. r_KLMA_70183_subunit_degradation, no gene assigned.
- KLMA 70185 peptide → KLMA 70185 translocate 1 in the cytoplasm. KLMA_70185 signal peptide recognition, no gene assigned.
- KLMA 70185 translocate 1 → KLMA 70185 translocate 2 in the cytoplasm. KLMA_70185 signal peptide recognition, no gene assigned.
- 2 H2O + 2 GTP + KLMA 70185 translocate 2 → H+ + 2 phosphate + 2 GDP + KLMA 70185 translocate 3 in the cytoplasm. Biding of KLMA_70185-SRPC-SRC to the translocator SEC61C SRCPC and SRC dissociation, no gene assigned.
- 2 H2O + 2 GTP + KLMA 70185 translocate 2 → H+ + 2 phosphate + 2 GDP + KLMA 70185 translocate 3 in the cytoplasm. Biding of KLMA_70185-SRPC-SRC to the translocator SEC61C alternative SRCPC and SRC dissociation, no gene assigned.
- KLMA 70186 peptide → KLMA 70186 translocate 1 in the cytoplasm. KLMA_70186_Post_translation_PSTA_sec_RAC_complex, no gene assigned.
- ATP + H2O + KLMA 70186 translocate 1 → H+ + ADP + phosphate + KLMA 70186 translocate 2 in the cytoplasm. KLMA_70186_Post_translation_PSTA_sec_Ssa1_Ydj1_Snl1_complex, no gene assigned.
- KLMA 70186 translocate 2 → KLMA 70186 translocate 3 in the cytoplasm. KLMA_70186_Post_translation_PSTA_sec_SEC61SEC63C_complex, no gene assigned.
- KLMA 70191 peptide → KLMA 70191 translocate 1 in the cytoplasm. KLMA_70191 signal peptide recognition, no gene assigned.
- KLMA 70191 translocate 1 → KLMA 70191 translocate 2 in the cytoplasm. KLMA_70191 signal peptide recognition, no gene assigned.
- 2 H2O + 2 GTP + KLMA 70191 translocate 2 → H+ + 2 phosphate + 2 GDP + KLMA 70191 translocate 3 in the cytoplasm. Biding of KLMA_70191-SRPC-SRC to the translocator SEC61C SRCPC and SRC dissociation, no gene assigned.
- 2 H2O + 2 GTP + KLMA 70191 translocate 2 → H+ + 2 phosphate + 2 GDP + KLMA 70191 translocate 3 in the cytoplasm. Biding of KLMA_70191-SRPC-SRC to the translocator SEC61C alternative SRCPC and SRC dissociation, no gene assigned.
- KLMA 70192 peptide → KLMA 70192 folding in the cytoplasm. KLMA_70192 folding into c, no gene assigned.
- KLMA 70192 folding → KLMA 70192 misfolding in the cytoplasm. KLMA_70192 Misfolding, no gene assigned.
- KLMA 70192 misfolding → KLMA 70192 subunit in the cytoplasm. KLMA_70192 Misfolding, no gene assigned.
- 419 ATP + 419 H2O + KLMA 70192 subunit → 419 H+ + 419 ADP + 419 phosphate + 22 L-glycine + 30 L-serine + 19 L-glutamate + 11 L-glutamine + 19 L-aspartate + 25 L-alanine + 14 L-asparagine + 15 L-arginine + 16 L-threonine + 3 L-cysteine + 4 L-tryptophan + 6 L-methionine + 21 L-leucine + 24 L-valine + 23 L-isoleucine + 23 L-lysine + 17 L-proline + 10 L-histidine + 17 L-phenylalanine + 5 L-tyrosine in the cytoplasm. r_KLMA_70192_subunit_degradation, no gene assigned.
- KLMA 70193 peptide → KLMA 70193 folding in the cytoplasm. KLMA_70193 folding into c, no gene assigned.
- KLMA 70193 folding → KLMA 70193 misfolding in the cytoplasm. KLMA_70193 Misfolding, no gene assigned.